One subsystem of E_coli_CFT073 (behzadk/ParaGEM), a genome-scale metabolic model of an organism or community that the file does not name: 24 reactions and 40 genes.
The model file names no subsystems; reactions are grouped by the subsystem or pathway that their identifiers have in BiGG, VMH, KEGG or MetaCyc, so a group may be only a fragment of its pathway.

- Ethanol + NADP+ <=> Acetaldehyde + H+ + NADPH in the cytosol. Alcohol dehydrogenase (ethanol, NADP) (EC 1.1.1.1, 1.1.1.184, 1.1.1.2), encoded by AAN78926_1 or AAN83792_1.
- D-Glycerate 2-phosphate <=> H2O + Phosphoenolpyruvate in the cytosol. Enolase (EC 4.2.1.11), encoded by AAN81792_1.
- ADP + H+ + Phosphoenolpyruvate => ATP + Pyruvate in the cytosol. Pyruvate kinase (EC 2.7.1.40), encoded by AAN79835_1 or AAN80531_1 or AAN80725_1.
- ATP + H2O + Pyruvate => AMP + 2 H+ + Phosphoenolpyruvate + Phosphate in the cytosol. Phosphoenolpyruvate synthase (EC 2.7.9.2), encoded by AAN80558_1.
- D-Glucose 1-phosphate + H2O => D-Glucose + Phosphate in the periplasm. Glucose-1-phosphatase (EC 3.1.3.10), encoded by AAN79605_1.
- Beta D glucose 6 phosphate <=> D-Fructose 6-phosphate in the cytosol. Glucose 6 phosphate isomerase (EC 5.3.1.9), no gene assigned.
- D-Fructose 6-phosphate <=> Dihydroxyacetone + Glyceraldehyde 3-phosphate in the cytosol. Fructose 6-phosphate aldolase (EC 4.1.2), encoded by AAN79383_1 or AAN83333_1.
- D-Fructose 1,6-bisphosphate <=> Dihydroxyacetone phosphate + Glyceraldehyde 3-phosphate in the cytosol. Fructose-bisphosphate aldolase (EC 4.1.2.13), encoded by AAN80636_1 or AAN81079_1 or AAN81951_1 or AAN82919_1 or AAN82920_1.
- Dihydroxyacetone phosphate <=> Glyceraldehyde 3-phosphate in the cytosol. Triose-phosphate isomerase (EC 5.3.1.1), encoded by AAN83299_1.
- Glyceraldehyde 3-phosphate + NAD+ + Phosphate <=> 3-Phospho-D-glyceroyl phosphate + H+ + NADH in the cytosol. Glyceraldehyde-3-phosphate dehydrogenase (EC 1.2.1.59), encoded by AAN80306_1 or AAN80643_1. Closed in the default model.
- 3-Phospho-D-glycerate + ATP <=> 3-Phospho-D-glyceroyl phosphate + ADP in the cytosol. Phosphoglycerate kinase (EC 2.7.2.3), encoded by AAN81952_1.
- ATP + D-Fructose 6-phosphate => ADP + D-Fructose 1,6-bisphosphate + H+ in the cytosol. Phosphofructokinase (EC 2.7.1.11), encoded by AAN80580_1 or AAN83295_1.
- D-Fructose 1,6-bisphosphate + H2O => D-Fructose 6-phosphate + Phosphate in the cytosol. Fructose-bisphosphatase (EC 3.1.3.11), encoded by AAN81961_1 or AAN83305_1 or AAN83750_1.
- D-Glucose 6-phosphate <=> D-Fructose 6-phosphate in the cytosol. Glucose-6-phosphate isomerase (EC 5.3.1.9), encoded by AAN83417_1.
- D-Glycerate 2-phosphate <=> 3-Phospho-D-glycerate in the cytosol. Phosphoglycerate mutase (EC 5.4.2.12), encoded by AAN79304_1 or AAN79318_1 or AAN82874_1 or AAN83902_1.
- D-Glucose 1-phosphate + H2O => D-Glucose + Phosphate in the cytosol. Glucose-1-phosphatase (EC 3.1.3.10), encoded by AAN79605_1.
- ATP + D-Glucose => ADP + D-Glucose 6-phosphate + H+ in the cytosol. Hexokinase (D-glucose:ATP) (EC 2.7.1.2), encoded by AAN79224_1 or AAN80445_1 or AAN81377_1.
- D-Glucose 6-phosphate + H2O => D-Glucose + Phosphate in the cytosol. Glucose-6-phosphate phosphatase (EC 3.1.3.9), encoded by AAN79380_1 or AAN79402_1.
- Glycogen => Branching glycogen in the cytosol. 1,4-alpha-glucan branching enzyme (glycogen -> bglycogen) (EC 2.4.1.18), encoded by AAN82657_1.
- Branching glycogen + Phosphate => D-Glucose 1-phosphate in the cytosol. Glycogen phosphorylase (EC 2.4.1.1), encoded by AAN82632_1 or AAN82653_1.
- ATP + D-Glucose 1-phosphate + H+ => ADPglucose + Diphosphate in the cytosol. Glucose-1-phosphate adenylyltransferase (EC 2.7.7.27), encoded by AAN82655_1.
- ADPglucose => ADP + Glycogen + H+ in the cytosol. Glycogen synthase (ADPGlc) (EC 2.4.1.21), encoded by AAN82654_1.
- Glycogen + Phosphate => D-Glucose 1-phosphate in the cytosol. Glycogen phosphorylase, encoded by AAN82632_1 or AAN82653_1.
- Branching glycogen => Glycogen in the cytosol. Glycogen debranching enzyme (bglycogen -> glycogen) (EC 2.4.1.18), encoded by AAN82656_1.

Subsystem: Glycolysis / Gluconeogenesis